agita_genomic (mishakula-group/Dechloromonas_agitata_GSM): streptorubin B biosynthesis
Organism: an organism or community that the file does not name
51 reactions and 11 genes.

reaction | equation | compartment | EC | gene rule | PMID
3HAD40_1: (3R)-3-Hydroxybutanoyl-[acyl-carrier-protein] hydro-lyase | (R)-3-Hydroxybutanoyl-[acyl-carrier protein]-c0 -> H2O-c0 + But-2-enoyl-[acyl-carrier protein]-c0 | cytosol | 4.2.1.59, 4.2.1.58, 4.2.1.60, 4.2.1.61 | NZ_KI912532_1_2838980_2838549 | -
rxn05322_c0: Butyryl-[acyl-carrier protein]:malonyl-CoA C-acyltransferase(decarboxylating, oxoacyl- and enoyl-reducing) | H+-c0 + NADH-c0 + But-2-enoyl-[acyl-carrier protein]-c0 -> NAD-c0 + Butyryl-ACP | cytosol | 1.3.1.9 | NZ_KI912532_1_1936474_1935722 or NZ_KI912532_1_2278586_2280244 or NZ_KI912532_1_2784610_2785392 or NZ_KI912532_1_3248902_3250452 or NZ_KI912532_1_615450_613840 | -
rxn05346_c0: butyryl-[acyl-carrier protein]:malonyl-[acyl-carrier-protein] C-acyltransferase (decarboxylating) | H+-c0 + Butyryl-ACP + Malonyl-acyl-carrierprotein--c0 -> CO2-c0 + 3-Oxohexanoyl-[acp]-c0 + ACP-c0 | cytosol | 2.3.1.179, 2.3.1.41 | NZ_KI912532_1_2278586_2280244 or NZ_KI912532_1_2698540_2699496 or NZ_KI912532_1_2701574_2702806 or NZ_KI912532_1_3248902_3250452 or NZ_KI912532_1_615450_613840 or NZ_KI912532_1_937636_936392 | -
3OAR60: (3R)-3-Hydroxyhexanoyl-[acyl-carrier-protein]:NADP+ oxidoreductase | NADP-c0 + D-3-Hydroxyhexanoyl-[acp]-c0 <-> H+-c0 + NADPH-c0 + 3-Oxohexanoyl-[acp]-c0 | cytosol | 1.1.1.100 | NZ_KI912532_1_1567951_1567211 or NZ_KI912532_1_2278586_2280244 or NZ_KI912532_1_2700445_2701182 or NZ_KI912532_1_3248902_3250452 or NZ_KI912532_1_615450_613840 | -
rxn05323_c0: Tetradecanoyl-[acyl-carrier protein]:malonyl-CoA C-acyltransferase(decarboxylating, oxoacyl- and enoyl-reducing) | H+-c0 + NADH-c0 + (2E)-Tetradecenoyl-[acp]-c0 -> NAD-c0 + Myristoyl-ACP | cytosol | 1.3.1.9 | NZ_KI912532_1_1936474_1935722 or NZ_KI912532_1_2278586_2280244 or NZ_KI912532_1_2784610_2785392 or NZ_KI912532_1_3248902_3250452 or NZ_KI912532_1_615450_613840 | -
rxn05344_c0: Tetradecanoyl-[acyl-carrier protein]:malonyl-[acyl-carrier-protein] C-acyltransferase (decarboxylating) | H+-c0 + Myristoyl-ACP + Malonyl-acyl-carrierprotein--c0 -> CO2-c0 + 3-oxohexadecanoyl-acp-c0 + ACP-c0 | cytosol | 2.3.1.179, 2.3.1.41 | NZ_KI912532_1_2278586_2280244 or NZ_KI912532_1_2698540_2699496 or NZ_KI912532_1_2701574_2702806 or NZ_KI912532_1_3248902_3250452 or NZ_KI912532_1_615450_613840 or NZ_KI912532_1_937636_936392 | -
3OAR160: (3R)-3-Hydroxypalmitoyl-[acyl-carrier-protein]:NADP+ oxidoreductase | NADP-c0 + R-3-hydroxypalmitoyl-acyl-carrierprotein--c0 <-> H+-c0 + NADPH-c0 + 3-oxohexadecanoyl-acp-c0 | cytosol | 1.1.1.100 | NZ_KI912532_1_1567951_1567211 or NZ_KI912532_1_2278586_2280244 or NZ_KI912532_1_2700445_2701182 or NZ_KI912532_1_3248902_3250452 or NZ_KI912532_1_615450_613840 | -
rxn05324_c0: Dodecanoyl-[acyl-carrier protein]:malonyl-CoA C-acyltransferase(decarboxylating, oxoacyl- and enoyl-reducing) | H+-c0 + NADH-c0 + (2E)-Dodecenoyl-[acp]-c0 -> NAD-c0 + Dodecanoyl-ACP | cytosol | 1.3.1.9 | NZ_KI912532_1_1936474_1935722 or NZ_KI912532_1_2278586_2280244 or NZ_KI912532_1_2784610_2785392 or NZ_KI912532_1_3248902_3250452 or NZ_KI912532_1_615450_613840 | -
rxn05345_c0: dodecanoyl-[acyl-carrier-protein]:malonyl-[acyl-carrier-protein] C-acyltransferase (decarboxylating) | H+-c0 + Dodecanoyl-ACP + Malonyl-acyl-carrierprotein--c0 -> CO2-c0 + 3-oxotetradecanoyl-acp-c0 + ACP-c0 | cytosol | 2.3.1.179, 2.3.1.41 | NZ_KI912532_1_2278586_2280244 or NZ_KI912532_1_2698540_2699496 or NZ_KI912532_1_2701574_2702806 or NZ_KI912532_1_3248902_3250452 or NZ_KI912532_1_615450_613840 or NZ_KI912532_1_937636_936392 | -
3OAR140: (3R)-3-Hydroxytetradecanoyl-[acyl-carrier-protein]:NADP+ oxidoreductase | NADP-c0 + (R)-3-Hydroxytetradecanoyl-[acyl-carrier-protein]-c0 <-> H+-c0 + NADPH-c0 + 3-oxotetradecanoyl-acp-c0 | cytosol | 1.1.1.100 | NZ_KI912532_1_1567951_1567211 or NZ_KI912532_1_2278586_2280244 or NZ_KI912532_1_2700445_2701182 or NZ_KI912532_1_3248902_3250452 or NZ_KI912532_1_615450_613840 | -
rxn05325_c0: Octanoyl-[acyl-carrier protein]:malonyl-CoA C-acyltransferase(decarboxylating, oxoacyl- and enoyl-reducing) | H+-c0 + NADH-c0 + (2E)-Octenoyl-[acp]-c0 -> NAD-c0 + Octanoyl-ACP | cytosol | 1.3.1.9 | NZ_KI912532_1_1936474_1935722 or NZ_KI912532_1_2278586_2280244 or NZ_KI912532_1_2784610_2785392 or NZ_KI912532_1_3248902_3250452 or NZ_KI912532_1_615450_613840 | -
rxn05343_c0: Octanoyl-[acyl-carrier protein]:malonyl-[acyl-carrier-protein] C-acyltransferase (decarboxylating) | H+-c0 + Octanoyl-ACP + Malonyl-acyl-carrierprotein--c0 -> CO2-c0 + 3-oxodecanoyl-acp-c0 + ACP-c0 | cytosol | 2.3.1.179, 2.3.1.41 | NZ_KI912532_1_2278586_2280244 or NZ_KI912532_1_2698540_2699496 or NZ_KI912532_1_2701574_2702806 or NZ_KI912532_1_3248902_3250452 or NZ_KI912532_1_615450_613840 or NZ_KI912532_1_937636_936392 | -
3OAR100: (3R)-3-Hydroxydecanoyl-[acyl-carrier-protein]:NADP+ oxidoreductase | H+-c0 + NADPH-c0 + 3-oxodecanoyl-acp-c0 -> NADP-c0 + (R)-3-Hydroxydecanoyl-[acyl-carrier protein]-c0 | cytosol | 1.1.1.100 | NZ_KI912532_1_1567951_1567211 or NZ_KI912532_1_2278586_2280244 or NZ_KI912532_1_2700445_2701182 or NZ_KI912532_1_3248902_3250452 or NZ_KI912532_1_615450_613840 | -
3HAD100: (3R)-3-Hydroxybutanoyl-[acyl-carrier-protein] hydro-lyase | (R)-3-Hydroxydecanoyl-[acyl-carrier protein]-c0 <-> H2O-c0 + (2E)-Decenoyl-[acp]-c0 | cytosol | 2.3.1.86 | NZ_KI912532_1_2278586_2280244 or NZ_KI912532_1_2838980_2838549 or NZ_KI912532_1_3248902_3250452 or NZ_KI912532_1_615450_613840 | -
3HAD60: (3R)-3-Hydroxybutanoyl-[acyl-carrier-protein] hydro-lyase | D-3-Hydroxyhexanoyl-[acp]-c0 <-> H2O-c0 + (2E)-Hexenoyl-[acp]-c0 | cytosol | 2.3.1.86 | NZ_KI912532_1_2278586_2280244 or NZ_KI912532_1_2838980_2838549 or NZ_KI912532_1_3248902_3250452 or NZ_KI912532_1_615450_613840 | -
3HAD160: (3R)-3-Hydroxypalmitoyl-[acyl-carrier-protein] hydro-lyase | R-3-hydroxypalmitoyl-acyl-carrierprotein--c0 <-> H2O-c0 + (2E)-Hexadecenoyl-[acp]-c0 | cytosol | 2.3.1.86 | NZ_KI912532_1_2278586_2280244 or NZ_KI912532_1_2838980_2838549 or NZ_KI912532_1_3248902_3250452 or NZ_KI912532_1_615450_613840 | -
3HAD140: (3R)-3-Hydroxypalmitoyl-[acyl-carrier-protein] hydro-lyase | (R)-3-Hydroxytetradecanoyl-[acyl-carrier-protein]-c0 <-> H2O-c0 + (2E)-Tetradecenoyl-[acp]-c0 | cytosol | 2.3.1.86 | NZ_KI912532_1_2278586_2280244 or NZ_KI912532_1_2838980_2838549 or NZ_KI912532_1_3248902_3250452 or NZ_KI912532_1_615450_613840 | -
rxn06698_c0: (3R)-3-Hydroxypalmitoyl-[acyl-carrier protein] hydro-lyase | R-3-hydroxypalmitoyl-acyl-carrierprotein--c0 <-> H2O-c0 + 2-Hexadecenoyl-[acyl-carrier protein] | cytosol | 4.2.1.59, 4.2.1.58, 4.2.1.60, 4.2.1.61 | NZ_KI912532_1_2838980_2838549 | -
rxn07981_c0: 3-hydroxyacyl-[acyl-carrier-protein] dehydratase (n-C4:0) | (R)-3-Hydroxyacyl-[acyl-carrier protein]-c0 <-> H2O-c0 + But-2-enoyl-[acyl-carrier protein]-c0 | cytosol | 4.2.1.59, 4.2.1.58, 4.2.1.60, 4.2.1.61 | NZ_KI912532_1_2838980_2838549 | -
rxn08392_c0: trans hexadecenoyl-[acp] reductase | H+-c0 + NADH-c0 + (2E)-Hexadecenoyl-[acp]-c0 -> NAD-c0 + Palmitoyl-ACP | cytosol | 1.3.1.9 | NZ_KI912532_1_1936474_1935722 or NZ_KI912532_1_2784610_2785392 | - Closed in the default model.
rxn08001_c0: 3-oxoacyl-[acyl-carrier-protein] synthase (n-C18:0) | H+-c0 + Malonyl-acyl-carrierprotein--c0 + Palmitoyl-ACP -> CO2-c0 + ACP-c0 + 3-Oxooctadecanoyl-[acyl-carrier protein]-c0 | cytosol | 2.3.1.179, 2.3.1.41 | NZ_KI912532_1_2701574_2702806 or NZ_KI912532_1_937636_936392 | -
rxn07992_c0: 3-oxoacyl-[acyl-carrier-protein] reductase (n-C18:0) | H+-c0 + NADPH-c0 + 3-Oxooctadecanoyl-[acyl-carrier protein]-c0 <-> NADP-c0 + R-3-Hydroxyoctadecanoyl-acyl-carrierprotein--c0 | cytosol | 1.1.1.100 | NZ_KI912532_1_1567951_1567211 or NZ_KI912532_1_2700445_2701182 | -
3OAR40_1: (3R)-3-Hydroxybutanoyl-[acyl-carrier protein]:NADP+ oxidoreductase | NADP-c0 + (R)-3-Hydroxybutanoyl-[acyl-carrier protein]-c0 <-> H+-c0 + NADPH-c0 + Acetoacetyl-ACP-c0 | cytosol | 1.1.1.100 | NZ_KI912532_1_1567951_1567211 or NZ_KI912532_1_2278586_2280244 or NZ_KI912532_1_2700445_2701182 or NZ_KI912532_1_3248902_3250452 or NZ_KI912532_1_615450_613840 | -
rxn05326_c0: Hexanoyl-[acyl-carrier protein]:malonyl-CoA C-acyltransferase(decarboxylating, oxoacyl- and enoyl-reducing) | H+-c0 + NADH-c0 + (2E)-Hexenoyl-[acp]-c0 -> NAD-c0 + Hexanoyl-ACP | cytosol | 1.3.1.9 | NZ_KI912532_1_1936474_1935722 or NZ_KI912532_1_2278586_2280244 or NZ_KI912532_1_2784610_2785392 or NZ_KI912532_1_3248902_3250452 or NZ_KI912532_1_615450_613840 | -
rxn05350_c0: hexanoyl-[acyl-carrier protein]:malonyl-[acyl-carrier-protein] C-acyltransferase (decarboxylating) | H+-c0 + Hexanoyl-ACP + Malonyl-acyl-carrierprotein--c0 -> CO2-c0 + 3-oxooctanoyl-acp-c0 + ACP-c0 | cytosol | 2.3.1.179, 2.3.1.41 | NZ_KI912532_1_2278586_2280244 or NZ_KI912532_1_2698540_2699496 or NZ_KI912532_1_2701574_2702806 or NZ_KI912532_1_3248902_3250452 or NZ_KI912532_1_615450_613840 or NZ_KI912532_1_937636_936392 | -
3OAR80: (3R)-3-Hydroxyoctanoyl-[acyl-carrier-protein]:NADP+ oxidoreductase | NADP-c0 + (R)-3-Hydroxyoctanoyl-[acyl-carrier protein]-c0 <-> H+-c0 + NADPH-c0 + 3-oxooctanoyl-acp-c0 | cytosol | 1.1.1.100 | NZ_KI912532_1_1567951_1567211 or NZ_KI912532_1_2278586_2280244 or NZ_KI912532_1_2700445_2701182 or NZ_KI912532_1_3248902_3250452 or NZ_KI912532_1_615450_613840 | -
rxn05327_c0: Decanoyl-[acyl-carrier protein]:malonyl-CoA C-acyltransferase(decarboxylating, oxoacyl- and enoyl-reducing) | H+-c0 + NADH-c0 + (2E)-Decenoyl-[acp]-c0 -> NAD-c0 + Decanoyl-ACP | cytosol | 1.3.1.9 | NZ_KI912532_1_1936474_1935722 or NZ_KI912532_1_2278586_2280244 or NZ_KI912532_1_2784610_2785392 or NZ_KI912532_1_3248902_3250452 or NZ_KI912532_1_615450_613840 | -
rxn05348_c0: Decanoyl-[acyl-carrier protein]:malonyl-[acyl-carrier-protein] C-acyltransferase (decarboxylating) | H+-c0 + Decanoyl-ACP + Malonyl-acyl-carrierprotein--c0 -> CO2-c0 + 3-oxododecanoyl-acp-c0 + ACP-c0 | cytosol | 2.3.1.179, 2.3.1.41 | NZ_KI912532_1_2278586_2280244 or NZ_KI912532_1_2698540_2699496 or NZ_KI912532_1_2701574_2702806 or NZ_KI912532_1_3248902_3250452 or NZ_KI912532_1_615450_613840 or NZ_KI912532_1_937636_936392 | -
3OAR120: (3R)-3-Hydroxydodecanoyl-[acyl-carrier-protein]:NADP+ oxidoreductase | NADP-c0 + D-3-Hydroxydodecanoyl-[acp]-c0 <-> H+-c0 + NADPH-c0 + 3-oxododecanoyl-acp-c0 | cytosol | 1.1.1.100 | NZ_KI912532_1_1567951_1567211 or NZ_KI912532_1_2278586_2280244 or NZ_KI912532_1_2700445_2701182 or NZ_KI912532_1_3248902_3250452 or NZ_KI912532_1_615450_613840 | -
KAS14: Acyl-[acyl-carrier-protein]:malonyl-[acyl-carrier-protein] C-acyltransferase (decarboxylating) | H+-c0 + Malonyl-acyl-carrierprotein--c0 + Acetyl-ACP-c0 -> CO2-c0 + Acetoacetyl-ACP-c0 + ACP-c0 | cytosol | 2.3.1.179, 2.3.1.41 | NZ_KI912532_1_2278586_2280244 or NZ_KI912532_1_2698540_2699496 or NZ_KI912532_1_2701574_2702806 or NZ_KI912532_1_3248902_3250452 or NZ_KI912532_1_615450_613840 or NZ_KI912532_1_937636_936392 | -
ACOATA: acetyl-CoA:[acyl-carrier-protein] S-acetyltransferase | Acetyl-CoA-c0 + ACP-c0 <-> CoA-c0 + Acetyl-ACP-c0 | cytosol | 2.3.1.180 | NZ_KI912532_1_2278586_2280244 or NZ_KI912532_1_2698540_2699496 or NZ_KI912532_1_3248902_3250452 or NZ_KI912532_1_615450_613840 | -
rxn07579_c0: rxn07579 | H+-c0 + NADH-c0 + (2E)-Octadecenoyl-[acp]-c0 -> NAD-c0 + Stearoyl-[acyl-carrier protein] | cytosol | 1.3.1.9 | NZ_KI912532_1_1936474_1935722 or NZ_KI912532_1_2784610_2785392 | -
rxn08386_c0: enoyl-[acyl-carrier-protein] reductase (NADH) (n-C12:1) | H+-c0 + NADH-c0 + trans-3-cis-5-dodecenoyl-[acyl-carrier protein]-c0 <-> NAD-c0 + cis-dodec-5-enoyl-[acyl-carrier protein] | cytosol | 1.3.1.9 | NZ_KI912532_1_1936474_1935722 or NZ_KI912532_1_2784610_2785392 | -
rxn07998_c0: 3-oxoacyl-[acyl-carrier-protein] synthase (n-C14:1) | H+-c0 + Malonyl-acyl-carrierprotein--c0 + cis-dodec-5-enoyl-[acyl-carrier protein] -> CO2-c0 + ACP-c0 + 3-oxo-cis-myristol-7-eoyl-[acyl-carrier protein]-c0 | cytosol | 2.3.1.179, 2.3.1.41 | NZ_KI912532_1_2701574_2702806 or NZ_KI912532_1_937636_936392 | -
rxn07989_c0: 3-oxoacyl-[acyl-carrier-protein] reductase (n-C14:1) | H+-c0 + NADPH-c0 + 3-oxo-cis-myristol-7-eoyl-[acyl-carrier protein]-c0 <-> NADP-c0 + (R)-3-hydroxy-cis-myristol-7-eoyl-[acyl-carrier protein]-c0 | cytosol | 1.1.1.100 | NZ_KI912532_1_1567951_1567211 or NZ_KI912532_1_2700445_2701182 | -
rxn07977_c0: 3-hydroxyacyl-[acyl-carrier-protein] dehydratase (n-C14:1) | (R)-3-hydroxy-cis-myristol-7-eoyl-[acyl-carrier protein]-c0 -> H2O-c0 + trans-3-cis-7-myristoleoyl-[acyl-carrier protein]-c0 | cytosol | 4.2.1.59, 4.2.1.58, 4.2.1.60, 4.2.1.61 | NZ_KI912532_1_2838980_2838549 | -
rxn08390_c0: enoyl-[acyl-carrier-protein] reductase (NADH) (n-C14:1) | H+-c0 + NADH-c0 + trans-3-cis-7-myristoleoyl-[acyl-carrier protein]-c0 <-> NAD-c0 + Tetradecenoyl-ACP | cytosol | 1.3.1.9 | NZ_KI912532_1_1936474_1935722 or NZ_KI912532_1_2784610_2785392 | -
rxn08000_c0: 3-oxoacyl-[acyl-carrier-protein] synthase (n-C16:1) | H+-c0 + Malonyl-acyl-carrierprotein--c0 + Tetradecenoyl-ACP -> CO2-c0 + ACP-c0 + 3-oxo-cis-palm-9-eoyl-[acyl-carrier protein]-c0 | cytosol | 2.3.1.179, 2.3.1.41 | NZ_KI912532_1_2701574_2702806 or NZ_KI912532_1_937636_936392 | -
rxn07991_c0: 3-oxoacyl-[acyl-carrier-protein] reductase (n-C16:1) | H+-c0 + NADPH-c0 + 3-oxo-cis-palm-9-eoyl-[acyl-carrier protein]-c0 <-> NADP-c0 + (R)-3-hydroxy-cis-palm-9-eoyl-[acyl-carrier protein]-c0 | cytosol | 1.1.1.100 | NZ_KI912532_1_1567951_1567211 or NZ_KI912532_1_2700445_2701182 | -
rxn07978_c0: 3-hydroxyacyl-[acyl-carrier-protein] dehydratase (n-C16:1) | (R)-3-hydroxy-cis-palm-9-eoyl-[acyl-carrier protein]-c0 -> H2O-c0 + trans-3-cis-9-palmitoleoyl-[acyl-carrier protein]-c0 | cytosol | 4.2.1.59, 4.2.1.58, 4.2.1.60, 4.2.1.61 | NZ_KI912532_1_2838980_2838549 | -
rxn08394_c0: enoyl-[acyl-carrier-protein] reductase (NADH) (n-C16:1) | H+-c0 + NADH-c0 + trans-3-cis-9-palmitoleoyl-[acyl-carrier protein]-c0 <-> NAD-c0 + Hexadecenoyl-ACP | cytosol | 1.3.1.9 | NZ_KI912532_1_1936474_1935722 or NZ_KI912532_1_2784610_2785392 | -
rxn08002_c0: 3-oxoacyl-[acyl-carrier-protein] synthase (n-C18:1) | H+-c0 + Malonyl-acyl-carrierprotein--c0 + Hexadecenoyl-ACP -> CO2-c0 + ACP-c0 + 3-oxo-cis-vacc-11-enoyl-[acyl-carrier protein]-c0 | cytosol | 2.3.1.179, 2.3.1.41 | NZ_KI912532_1_2701574_2702806 or NZ_KI912532_1_937636_936392 | -
rxn07993_c0: 3-oxoacyl-[acyl-carrier-protein] reductase (n-C18:1) | H+-c0 + NADPH-c0 + 3-oxo-cis-vacc-11-enoyl-[acyl-carrier protein]-c0 <-> NADP-c0 + (R)-3-hydroxy-cis-vacc-11-enoyl-[acyl-carrier protein]-c0 | cytosol | 1.1.1.100 | NZ_KI912532_1_1567951_1567211 or NZ_KI912532_1_2700445_2701182 | -
rxn07980_c0: 3-hydroxyacyl-[acyl-carrier-protein] dehydratase (n-C18:1) | (R)-3-hydroxy-cis-vacc-11-enoyl-[acyl-carrier protein]-c0 -> H2O-c0 + trans-3-cis-11-vacceoyl-[acyl-carrier protein]-c0 | cytosol | 4.2.1.59, 4.2.1.58, 4.2.1.60, 4.2.1.61 | NZ_KI912532_1_2838980_2838549 | -
rxn08398_c0: enoyl-[acyl-carrier-protein] reductase (NADH) (n-C18:1) | H+-c0 + NADH-c0 + trans-3-cis-11-vacceoyl-[acyl-carrier protein]-c0 <-> NAD-c0 + Octadecenoyl-ACP | cytosol | 1.3.1.9 | NZ_KI912532_1_1936474_1935722 or NZ_KI912532_1_2784610_2785392 | -
rxn07987_c0: 3-oxoacyl-[acyl-carrier-protein] reductase (n-C12:1) | H+-c0 + NADPH-c0 + 3-oxo-cis-dodec-5-enoyl-[acyl-carrier protein]-c0 <-> NADP-c0 + (R)-3-hydroxy-cis-dodec-5-enoyl-[acyl-carrier protein]-c0 | cytosol | 1.1.1.100 | NZ_KI912532_1_1567951_1567211 or NZ_KI912532_1_2700445_2701182 | -
rxn07976_c0: 3-hydroxyacyl-[acyl-carrier-protein] dehydratase (n-C12:1) | (R)-3-hydroxy-cis-dodec-5-enoyl-[acyl-carrier protein]-c0 -> H2O-c0 + trans-3-cis-5-dodecenoyl-[acyl-carrier protein]-c0 | cytosol | 4.2.1.59, 4.2.1.58, 4.2.1.60, 4.2.1.61 | NZ_KI912532_1_2838980_2838549 | -
rxn07997_c0: 3-oxoacyl-[acyl-carrier-protein] synthase (n-C12:1) | H+-c0 + Malonyl-acyl-carrierprotein--c0 + cis-dec-3-enoyl-[acyl-carrier protein] -> CO2-c0 + ACP-c0 + 3-oxo-cis-dodec-5-enoyl-[acyl-carrier protein]-c0 | cytosol | 2.3.1.179, 2.3.1.41 | NZ_KI912532_1_2701574_2702806 or NZ_KI912532_1_937636_936392 | -
KAS15: Beta-ketoacyl-ACP synthase | H+-c0 + Acetyl-CoA-c0 + Malonyl-acyl-carrierprotein--c0 -> CO2-c0 + CoA-c0 + Acetoacetyl-ACP-c0 | cytosol | 2.3.1.180 | NZ_KI912532_1_2698540_2699496 | -
rxn27984_c0: MALONYL-ACPDECARBOX-RXN | H+-c0 + Malonyl-acyl-carrierprotein--c0 -> CO2-c0 + Acetyl-ACP-c0 | cytosol | 2.3.1.179, 2.3.1.41 | NZ_KI912532_1_2701574_2702806 or NZ_KI912532_1_937636_936392 | -
3HAD80: (3R)-3-Hydroxybutanoyl-[acyl-carrier-protein] hydro-lyase | (R)-3-Hydroxyoctanoyl-[acyl-carrier protein]-c0 -> H2O-c0 + (2E)-Octenoyl-[acp]-c0 | cytosol | 2.3.1.86 | NZ_KI912532_1_2278586_2280244 or NZ_KI912532_1_2838980_2838549 or NZ_KI912532_1_3248902_3250452 or NZ_KI912532_1_615450_613840 | -